One subsystem of SRR9206441.asm1 (Gibbons-Lab/2021_microbiome_course_data), a genome-scale metabolic model of an organism or community that the file does not name: 12 reactions and 15 genes.
The model file names no subsystems; reactions are grouped by the subsystem or pathway that their identifiers have in BiGG, VMH, KEGG or MetaCyc, so a group may be only a fragment of its pathway.

1. (S)-alpha-hydroxyglutarate dehydrogenase, EC 1.1.1.272, 1.1.1.399
   (S)-2-Hydroxyglutarate + Nicotinamide adenine dinucleotide <-> 2-Oxoglutarate + H+ + Nicotinamide adenine dinucleotide - reduced  (cytosol)
   Genes: k141_681_1

2. D-serine dehydrogenase
   Nicotinamide adenine dinucleotide phosphate + D-Serine <-> 2-Aminomalonate semialdehyde + H+ + Nicotinamide adenine dinucleotide phosphate - reduced  (cytosol)
   Genes: k141_1958_3

3. L-serine dehydrogenase, EC 1.1.1.276
   Nicotinamide adenine dinucleotide phosphate + L-Serine <-> 2-Aminomalonate semialdehyde + H+ + Nicotinamide adenine dinucleotide phosphate - reduced  (cytosol)
   Genes: k141_1958_3

4. Glycerate kinase, EC 2.7.1.165, 2.7.1.31
   ATP + (R)-Glycerate -> D-Glycerate 2-phosphate + ADP + H+  (cytosol)
   Genes: k141_2254_2

5. Phosphoglycerate dehydrogenase, EC 1.1.1.95
   3-Phospho-D-glycerate + Nicotinamide adenine dinucleotide -> 3-Phosphohydroxypyruvate + H+ + Nicotinamide adenine dinucleotide - reduced  (cytosol)
   Genes: k141_132_1 or k141_581_1 or k141_681_1 or (k141_581_1 and k141_681_1)

6. Phosphoserine transaminase, EC 2.6.1.52
   3-Phosphohydroxypyruvate + L-Glutamate -> 2-Oxoglutarate + O-Phospho-L-serine  (cytosol)
   Genes: k141_1163_1

7. Phosphoserine phosphatase (L-serine), EC 3.1.3.3
   H2O + O-Phospho-L-serine -> Phosphate + L-Serine  (cytosol)
   Genes: k141_1688_3

8. Glycine hydroxymethyltransferase, reversible, EC 2.1.2.1
   L-Serine + 5,6,7,8-Tetrahydrofolate <-> Glycine + H2O + 5,10-Methylenetetrahydrofolate  (cytosol)
   Genes: k141_1088_2

9. Glycine C-acetyltransferase, EC 2.3.1.29, 2.3.1.37
   Acetyl-CoA + Glycine <-> L-2-Amino-3-oxobutanoate + Coenzyme A  (cytosol)
   Genes: k141_410_1

10. L-serine deaminase, EC 4.3.1.15, 4.3.1.17, 4.3.1.19
   L-Serine -> Ammonium + Pyruvate  (cytosol)
   Genes: k141_1643_1 or k141_2323_3

11. D-serine deaminase, EC 4.3.1.18
   D-Serine -> Ammonium + Pyruvate  (cytosol)
   Genes: k141_1643_1

12. L-threonine dehydrogenase, EC 1.1.1.103
   Nicotinamide adenine dinucleotide + L-Threonine -> L-2-Amino-3-oxobutanoate + H+ + Nicotinamide adenine dinucleotide - reduced  (cytosol)
   Genes: k141_1086_2 or k141_2646_9 or k141_410_2 or k141_425_6

Genes: k141_681_1, k141_1958_3, k141_1088_2, k141_410_1, k141_2254_2, k141_132_1, k141_581_1, k141_1163_1, k141_1688_3, k141_1643_1, k141_2323_3, k141_1086_2, k141_2646_9, k141_410_2, k141_425_6

Subsystem: Glycine and Serine Metabolism